Propanoate metabolism in Escherichia coli HM605
Subsystem of AGORA2 Escherichia coli HM605, a genome-scale metabolic model of Escherichia coli HM605, version 2.01. It holds 16 reactions and 34 genes.

reaction | equation | compartment | EC | gene rule | PMID
2HBO: 2-Hydroxybutyrate:NAD+ Oxidoreductase | 2-Hydroxybutyrate + NAD+ <=> 2-Oxobutanoate + H+ + NADH | cytosol | 1.1.1.27 | ECHM_RS11845 | -
OBTFL: 2-Oxobutanoate formate lyase | 2-Oxobutanoate + CoA => Formate + Propanoyl-CoA | cytosol | 2.3.1.54 | (ECHM_RS02390 or ECHM_RS10010 or ECHM_RS14340 or ECHM_RS08750 or ECHM_RS02815) or ECHM_RS14340 | -
MCITS: 2-Methylcitrate Synthase | H2O + Oxaloacetate + Propanoyl-CoA => 2-methylcitrate(3-) + CoA + H+ | cytosol | 2.3.3.5 | (WP_001285893.1 or ECHM_RS04965) or ECHM_RS09705 | -
MCITD: 2-methylcitrate dehydratase | 2-methylcitrate(3-) => (Z)-but-2-ene-1,2,3-tricarboxylate + H2O | cytosol | 4.2.1.79 | WP_001275885.1 or ECHM_RS04960 | -
MICITD: 2-methylisocitrate dehydratase | (Z)-but-2-ene-1,2,3-tricarboxylate + H2O => (2S,3R)-3-hydroxybutane-1,2,3-tricarboxylate | cytosol | 4.2.1.99 | - | -
MCITL2: methylisocitrate lyase | (2S,3R)-3-hydroxybutane-1,2,3-tricarboxylate <=> Pyruvate + Succinate | cytosol | 4.1.3.30 | ECHM_RS04970 or WP_000052170.1 | -
MALCOAPYRCT: Malonyl CoA pyruvate carboxytransferase | Malonyl-CoA + Pyruvate <=> Acetyl-CoA + Oxaloacetate | cytosol | - | ECHM_RS07950 | -
PYRCT: S 2 Methyl 3 oxopropanoyl CoA pyruvate carboxyltransferase | (S)-methylmalonyl-CoA(5-) + Pyruvate <=> Oxaloacetate + Propanoyl-CoA | cytosol | - | ECHM_RS07950 | -
PPCOACAT: Propanoyl-CoA:acetyl-CoA C-acyltransferase | choloyl-CoA(4-) + Propanoyl-CoA <=> 3alpha,7alpha,12alpha-trihydroxy-24-oxo-5beta-cholestan-26-oyl-CoA(4-) + CoA | cytosol | - | WP_001350624.1 or ECHM_RS04940 | -
PTA2: Phosphate acetyltransferase | phosphate + Propanoyl-CoA => CoA + Propanoyl phosphate | cytosol | 2.3.1.8 | WP_000086709.1 or ECHM_RS19175 or WP_000584522.1 | -
PPAKr: Propionate kinase | ADP + Propanoyl phosphate <=> ATP + Propionate | cytosol | 2.7.2.1 | (ECHM_RS08720 or ECHM_RS14335 or WP_000095707.1 or ECHM_RS19180) or (WP_001298325.1 or ECHM_RS14335 or ECHM_RS08720) or (WP_001298325.1 or ECHM_RS14335 or ECHM_RS08720) | -
ACCOAL: Acetate Coenzyme A Ligase (ADP-Forming) | ATP + CoA + Propionate => ADP + phosphate + Propanoyl-CoA | cytosol | 6.2.1.13 | (ECHM_RS09305 or WP_000078225.1) and (WP_000010273.1 or ECHM_RS04955) | -
ACS2: Acetyl Coenzyme A Synthase (Propionate) | ATP + CoA + Propionate => AMP + Propanoyl-CoA + Diphosphate | cytosol | 6.2.1.17 | ECHM_RS04955 or WP_000010273.1 | -
3HPPD: 3-Hydroxypropionate Dehydrogenase | 3-hydroxypropionate + NAD+ <=> H+ + 3-oxopropanoate + NADH | cytosol | 1.1.1.59 | ECHM_RS23170 | -
MMSAD5: 3-Oxopropanoate:NADP+ oxidoreductase (decarboxylating, CoA-acetylating) | CoA + 3-oxopropanoate + NADP+ <=> H+ + Malonyl-CoA + NADPH | cytosol | - | ECHM_RS12785 or WP_000799949.1 or WP_001289178.1 | -
AACOAT: Acetoacetyl Coenzyme A:Acetate Coa-Transferase | Acetoacetate + ATP + CoA => Acetoacetyl-CoA + AMP + Diphosphate | cytosol | 6.2.1.16 | unknown gene and (ECHM_RS22020 or WP_001295492.1) | -